One subsystem of filtered-Reactions.tbl (DriesClose/Validation-PaRMMoSaHN), a genome-scale metabolic model of an organism or community that the file does not name: 25 reactions and 3 genes.

reaction | equation | compartment | EC | gene rule | PMID
Acetyl-CoA:acetyl-CoA C-acetyltransferase | 2 Acetyl-CoA ⇌ CoA + Acetoacetyl-CoA | cytosol | 2.3.1.16, 2.3.1.9 | OCPOBL_18985 | -
(S)-3-Hydroxybutanoyl-CoA:NAD+ oxidoreductase | NAD + (S)-3-Hydroxybutyryl-CoA ⇌ H+ + NADH + Acetoacetyl-CoA | cytosol | 1.1.1.35 | OCPOBL_18975 | -
butanoyl-CoA:acetyl-CoA C-butanoyltransferase | Acetyl-CoA + Butyryl-CoA ⇌ CoA + 3-Oxohexanoyl-CoA | cytosol | 2.3.1.9, 2.3.1.16 | OCPOBL_18985 | -
(S)-Hydroxyhexanoyl-CoA:NAD+ oxidoreductase | NAD + (S)-Hydroxyhexanoyl-CoA ⇌ H+ + NADH + 3-Oxohexanoyl-CoA | cytosol | 1.1.1.35 | OCPOBL_18975 | -
Glutaryl-CoA:(acceptor) 2,3-oxidoreductase (decarboxylating) | H+ + FAD + Glutaryl-CoA → CO2 + Crotonyl-CoA + FADH2 | cytosol | 1.3.8.6 | OCPOBL_18970 | -
(S)-3-Hydroxybutanoyl-CoA hydro-lyase | (S)-3-Hydroxybutyryl-CoA ⇌ H2O + Crotonyl-CoA | cytosol | 4.2.1.150 | - | -
(3R)-3-Hydroxybutanoyl-CoA hydro-lyase | (R)-3-Hydroxybutanoyl-CoA ⇌ H2O + Crotonyl-CoA | cytosol | 4.2.1.150 | - | -
rxn03874 | H+ + H2O + Crotonyl-CoA ⇌ 3-Hydroxybutanoyl-CoA | cytosol | 4.2.1.150 | - | -
(S)-3-Hydroxyhexadecanoyl-CoA:NAD+ oxidoreductase | NAD + (S)-3-Hydroxyhexadecanoyl-CoA ⇌ H+ + NADH + 3-Oxopalmitoyl-CoA | cytosol | 1.1.1.35 | OCPOBL_18975 | -
(S)-3-Hydroxydodecanoyl-CoA:NAD+ oxidoreductase | NAD + (S)-3-Hydroxydodecanoyl-CoA ⇌ H+ + NADH + 3-Oxododecanoyl-CoA | cytosol | 1.1.1.35 | OCPOBL_18975 | -
(S)-Hydroxydecanoyl-CoA:NAD+ oxidoreductase | NAD + (S)-Hydroxydecanoyl-CoA ⇌ H+ + NADH + 3-Oxodecanoyl-CoA | cytosol | 1.1.1.35 | OCPOBL_18975 | -
(S)-Hydroxyoctanoyl-CoA:NAD+ oxidoreductase | NAD + (S)-Hydroxyoctanoyl-CoA ⇌ H+ + NADH + 3-Oxooctanoyl-CoA | cytosol | 1.1.1.35 | OCPOBL_18975 | -
3alpha,7alpha,24-trihydroxy-5beta-cholestanoyl-CoA:NAD+ oxidoreductase | NAD + 3alpha,7alpha,24-Trihydroxy-5beta-cholestanoyl-CoA ⇌ H+ + NADH + 3alpha,7alpha-Dihydroxy-5beta-24-oxocholestanoyl-CoA | cytosol | 1.1.1.35 | OCPOBL_18975 | -
3alpha,7alpha,12alpha,24-tetrahydroxy-5beta-cholestanoyl-CoA:NAD+ oxidoreductase | NAD + 3alpha,7alpha,12alpha,24-Tetrahydroxy-5beta-cholestanoyl-CoA ⇌ H+ + NADH + 3alpha,7alpha,12alpha-Trihydroxy-5beta-24-oxocholestanoyl-CoA | cytosol | 1.1.1.35 | OCPOBL_18975 | -
3alpha,7alpha,12alpha,24-tetrahydroxy-5beta-cholestanoyl-CoA:NAD+ oxidoreductase | NAD + (24R,25R)-3alpha,7alpha,12alpha,24-Tetrahydroxy-5beta-cholestan-26- oyl-CoA ⇌ H+ + NADH + 3alpha,7alpha,12alpha-Trihydroxy-5beta-24-oxocholestanoyl-CoA | cytosol | 1.1.1.35 | OCPOBL_18975 | -
(3S)-3-Hydroxyacyl-CoA:NAD+ oxidoreductase | NAD + (Hydroxymethylphenyl)succinyl-CoA ⇌ H+ + NADH + Benzoylsuccinyl-CoA | cytosol | 1.1.1.35 | OCPOBL_18975 | -
(S)-3-hydroxyacyl-CoA:NAD+ oxidoreductase | H+ + NADH + 3-Oxoadipyl-CoA → NAD + (3S)-3-Hydroxyadipyl-CoA | cytosol | 1.1.1.35 | OCPOBL_18975 | -
(3S)-3-Hydroxyacyl-CoA:NAD+ oxidoreductase | NAD + (S)-3-Hydroxyacyl-CoA ⇌ H+ + NADH + 3-Oxoacyl-CoA | cytosol | 1.1.1.35 | OCPOBL_18975 | -
(S)-3-Hydroxytetradecanoyl-CoA:NAD+ oxidoreductase | H+ + NADH + 3-Oxotetradecanoyl-CoA → NAD + (S)-3-Hydroxytetradecanoyl-CoA | cytosol | 1.1.1.35 | OCPOBL_18975 | -
rxn07680 | NAD + 3-Hydroxy-OPC8-CoA ⇌ H+ + NADH + 3-Oxo-OPC8-CoA | cytosol | 1.1.1.35 | OCPOBL_18975 | -
rxn07684 | NAD + 3-Hydroxy-OPC6-CoA ⇌ H+ + NADH + 3-Oxo-OPC6-CoA | cytosol | 1.1.1.35 | OCPOBL_18975 | -
rxn07688 | NAD + 3-Hydroxy-OPC4-CoA ⇌ H+ + NADH + 3-Oxo-OPC4-CoA | cytosol | 1.1.1.35 | OCPOBL_18975 | -
3-hydroxy-5-methylhex-4-enoyl-CoA:NAD+ oxidoreductase | NAD + 3-Hydroxy-5-methylhex-4-enoyl-CoA ⇌ H+ + NADH + 5-Methyl-3-oxo-4-hexenoyl-CoA | cytosol | 1.1.1.35 | OCPOBL_18975 | -
3-hydroxyacyl-CoA dehydrogenase (3-oxooctadecanoyl-CoA) | NAD + (S)-3-Hydroxyoctadecanoyl-CoA → H+ + NADH + 3-Oxostearoyl-CoA | cytosol | 1.1.1.35 | OCPOBL_18975 | -
3-Hydroxy-2-methylpropanoate:NAD+ oxidoreductase | NAD + (2R)-3-hydroxy-2-methylpropanoate ⇌ H+ + NADH + (2S)-2-methyl-3-oxopropanoate | cytosol | 1.1.1.35 | OCPOBL_18975 | -

Subsystem: glutaryl-CoA degradation